Cardiolipin Biosynthesis CL(16:0/17:0/i-20:0/22:0) (SMP0664474)

Organism: Rattus norvegicus
Category: Metabolite Pathway / Metabolic
Propagated by homology from SMP0223964

Summary
Cardiolipin (CL) is an important component of the inner mitochondrial membrane where it constitutes about 20% of the total lipid composition. It is essential for the optimal function of numerous enzymes that are involved in mitochondrial energy metabolism (Wikipedia). Cardiolipin biosynthesis occurs mainly in the mitochondria, but there also exists an alternative synthesis route for CDP-diacylglycerol that takes place in the endoplasmic reticulum. This second route may supplement this pathway. All membrane-localized enzymes are coloured dark green in the image. First, dihydroxyacetone phosphate (or glycerone phosphate) from glycolysis is used by the cytosolic enzyme glycerol-3-phosphate dehydrogenase [NAD(+)] to synthesize sn-glycerol 3-phosphate. Second, the mitochondrial outer membrane enzyme glycerol-3-phosphate acyltransferase esterifies an acyl-group to the sn-1 position of sn-glycerol 3-phosphate to form 1-acyl-sn-glycerol 3-phosphate (lysophosphatidic acid or LPA). Third, the enzyme 1-acyl-sn-glycerol-3-phosphate acyltransferase converts LPA into phosphatidic acid (PA or 1,2-diacyl-sn-glycerol 3-phosphate) by esterifying an acyl-group to the sn-2 position of the glycerol backbone. PA is then transferred to the inner mitochondrial membrane to continue cardiolipin synthesis. Fourth, magnesium-dependent phosphatidate cytidylyltransferase catalyzes the conversion of PA into CDP-diacylglycerol. Fifth, CDP-diacylglycerol--glycerol-3-phosphate 3-phosphatidyltransferase synthesizes phosphatidylglycerophosphate (PGP). Sixth, phosphatidylglycerophosphatase and protein-tyrosine phosphatase dephosphorylates PGP to form phosphatidylglycerol (PG). Last, cardiolipin synthase catalyzes the synthesis of cardiolipin by transferring a phosphatidyl group from a second CDP-diacylglycerol to PG. It requires a divalent metal cation cofactor.

References
PMID 15057822, PMID 22673903, PMID 15489334, PMID 15632090